Glycerophospholipid metabolism in Dictyoglomus turgidum DSM 6724
Subsystem of KBase model GCF_000021645.1, a genome-scale metabolic model of Dictyoglomus turgidum DSM 6724. It holds 84 reactions and 13 genes.
The model file names no subsystems; reactions are grouped by the subsystem or pathway that their identifiers have in BiGG, VMH, KEGG or MetaCyc, so a group may be only a fragment of its pathway.

reaction | equation | compartment | EC | gene rule | PMID
Lysophospholipase L1 (2-acylglycerophosphoethanolamine, n-C16:1) (periplasm) | H2O + 1-Acyl-sn-glycero-3-phosphoethanolamine hexadec-9-enoyl <=> H+ + Glycerophosphoethanolamine + hexadecenoate | cytosol | 3.1.1.5 | Dtur_0600 and Dtur_0144 | -
Lysophospholipase L2 (2-acylglycerophosphoethanolamine, n-C12:0) | H2O + 2-Acyl-sn-glycero-3-phosphoethanolamine dodecanoyl <=> H+ + Glycerophosphoethanolamine + ddca | cytosol | 3.1.1.5 | Dtur_0600 and Dtur_0144 | -
Lysophospholipase L1 (2-acylglycerophosphoethanolamine, n-C18:1) (periplasm) | H2O + L-2-Lysophosphatidylethanolamine <=> H+ + Glycerophosphoethanolamine + octadecenoate | cytosol | 3.1.1.5 | Dtur_0600 and Dtur_0144 | -
Lysophospholipase L2 (2-acylglycerophosphoethanolamine, n-C16:0) | H2O + 2-Acyl-sn-glycero-3-phosphoethanolamine (n-C16:0) <=> H+ + Palmitate + Glycerophosphoethanolamine | cytosol | 3.1.1.5 | Dtur_0600 and Dtur_0144 | -
Lysophospholipase L1 (2-acylglycerophosphotidate, n-C16:0) (periplasm) | H2O + 1-hexadecanoyl-sn-glycerol 3-phosphate <=> 2 H+ + Glycerol-3-phosphate + Palmitate | cytosol | 3.1.1.5 | Dtur_0600 and Dtur_0144 | -
Lysophospholipase L2 (2-acylglycerophosphotidate, n-C12:0) | H2O + 2-dodecanoyl-sn-glycerol 3-phosphate <=> 2 H+ + Glycerol-3-phosphate + ddca | cytosol | 3.1.1.5 | Dtur_0600 and Dtur_0144 | -
Lysophospholipase L1 (2-acylglycerophosphotidate, n-C12:0) (periplasm) | H2O + 1-dodecanoyl-sn-glycerol 3-phosphate <=> H+ + Glycerol-3-phosphate + ddca | cytosol | 3.1.1.5 | Dtur_0600 and Dtur_0144 | -
Lysophospholipase L2 (2-acylglycerophosphotidate, n-C18:1) | H2O + 2-octadec-11-enoyl-sn-glycerol 3-phosphate <=> 2 H+ + Glycerol-3-phosphate + octadecenoate | cytosol | 3.1.1.5 | Dtur_0600 and Dtur_0144 | -
Glycerophosphodiester phosphodiesterase (Glycerophosphoglycerol) | H2O + Glycerophosphoglycerol <=> H+ + Glycerol-3-phosphate + Glycerol | cytosol | 3.1.4.46 | Dtur_0201 | -
Lysophospholipase L1 (2-acylglycerophosphotidate, n-C18:1) (periplasm) | H2O + 1-octadec-11-enoyl-sn-glycerol 3-phosphate <=> 2 H+ + Glycerol-3-phosphate + octadecenoate | cytosol | 3.1.1.5 | Dtur_0600 and Dtur_0144 | -
sn-Glycerol-3-phosphate:NADP+ 2-oxidoreductase | NADP + Glycerol-3-phosphate <=> NADPH + H+ + Glycerone-phosphate | cytosol | 1.1.1.94 | Dtur_1161 | -
sn-Glycerol-3-phosphate:NAD+ 2-oxidoreductase | NAD + Glycerol-3-phosphate <=> NADH + H+ + Glycerone-phosphate | cytosol | 1.1.1.8, 1.1.1.94 | Dtur_1161 | -
glycerol-3-phosphate acyltransferase (C18:0) | H+ + Glycerol-3-phosphate + Octadecanoyl-ACP => ACP + 1-octadecanoyl-sn-glycerol 3-phosphate | cytosol | 2.3.1.15 | Dtur_1447 and Dtur_0072 and Dtur_1160 | -
Lysophospholipase L1 (2-acylglycerophosphotidate, n-C18:0) (periplasm) | H2O + 1-octadecanoyl-sn-glycerol 3-phosphate <=> H+ + Glycerol-3-phosphate + ocdca | cytosol | 3.1.1.5 | Dtur_0600 and Dtur_0144 | -
Phosphatidylglycerol synthase (n-C16:0) | Glycerol-3-phosphate + CDP-1,2-dihexadecanoylglycerol <=> CMP + Phosphatidylglycerophosphate dihexadecanoyl | cytosol | 2.7.8.5 | Dtur_1463 and Dtur_1117 | -
Phosphatidylglycerol synthase (n-C18:1) | Glycerol-3-phosphate + CDP-1,2-dioctadec-11-enoylglycerol <=> CMP + Phosphatidylglycerophosphate dioctadec-11-enoyl | cytosol | 2.7.8.5 | Dtur_1463 and Dtur_1117 | -
Lysophospholipase L2 (2-acylglycerophosphotidate, n-C18:0) | H2O + 2-octadecanoyl-sn-glycerol 3-phosphate <=> 2 H+ + Glycerol-3-phosphate + ocdca | cytosol | 3.1.1.5 | Dtur_0600 and Dtur_0144 | -
Lysophospholipase L2 (2-acylglycerophosphotidate, n-C16:1) | H2O + 2-hexadec-9-enoyl-sn-glycerol 3-phosphate <=> 2 H+ + Glycerol-3-phosphate + hexadecenoate | cytosol | 3.1.1.5 | Dtur_0600 and Dtur_0144 | -
glycerol-3-phosphate acyltransferase (C12:0) | Glycerol-3-phosphate + Dodecanoyl-ACP => ACP + 1-dodecanoyl-sn-glycerol 3-phosphate | cytosol | 2.3.1.15 | Dtur_1447 and Dtur_0072 and Dtur_1160 | -
1-tetradecanoyl-sn-glycerol 3-phosphate O-acyltransferase (n-C12:0) | H+ + Dodecanoyl-ACP + 1-dodecanoyl-sn-glycerol 3-phosphate => ACP + 1,2-didodecanoyl-sn-glycerol 3-phosphate | cytosol | 2.3.1.51 | Dtur_1157 and Dtur_1156 | -
CDP-diacylglycerol synthetase (n-C12:0) | CTP + 1,2-didodecanoyl-sn-glycerol 3-phosphate <=> PPi + H+ + CDP-1,2-didodecanoylglycerol | cytosol | 2.7.7.41 | Dtur_1198 | -
Phosphatidylglycerol synthase (n-C12:0) | Glycerol-3-phosphate + CDP-1,2-didodecanoylglycerol <=> CMP + Phosphatidylglycerophosphate didodecanoyl | cytosol | 2.7.8.5 | Dtur_1463 and Dtur_1117 | -
diacylglycerol kinase (n-C12:0) | ATP + 1,2-Diacyl-sn-glycerol didodecanoyl <=> ADP + 1,2-didodecanoyl-sn-glycerol 3-phosphate | cytosol | 2.7.1.107 | Dtur_1327 | -
Phosphatidylglycerol synthase (n-C18:0) | Glycerol-3-phosphate + CDP-1,2-dioctadecanoylglycerol <=> CMP + Phosphatidylglycerophosphate dioctadecanoyl | cytosol | 2.7.8.5 | Dtur_1463 and Dtur_1117 | -
Lysophospholipase L2 (2-acylglycerophosphotidate, n-C16:0) | H2O + 2-hexadecanoyl-sn-glycerol 3-phosphate <=> 2 H+ + Glycerol-3-phosphate + Palmitate | cytosol | 3.1.1.5 | Dtur_0600 and Dtur_0144 | -
glycerol-3-phosphate acyltransferase (C14:0) | Glycerol-3-phosphate + Myristoyl-ACP => ACP + 1-tetradecanoyl-sn-glycerol 3-phosphate | cytosol | 2.3.1.15 | Dtur_1447 and Dtur_0072 and Dtur_1160 | -
1-tetradecanoyl-sn-glycerol 3-phosphate O-acyltransferase (n-C14:0) | H+ + Myristoyl-ACP + 1-tetradecanoyl-sn-glycerol 3-phosphate => ACP + 1,2-ditetradecanoyl-sn-glycerol 3-phosphate | cytosol | 2.3.1.51 | Dtur_1157 and Dtur_1156 | -
CDP-diacylglycerol synthetase (n-C14:0) | CTP + 1,2-ditetradecanoyl-sn-glycerol 3-phosphate <=> PPi + H+ + CDP-1,2-ditetradecanoylglycerol | cytosol | 2.7.7.41 | Dtur_1198 | -
Phosphatidylglycerol synthase (n-C14:0) | Glycerol-3-phosphate + CDP-1,2-ditetradecanoylglycerol <=> CMP + Phosphatidylglycerophosphate ditetradecanoyl | cytosol | 2.7.8.5 | Dtur_1463 and Dtur_1117 | -
diacylglycerol kinase (n-C14:0) | ATP + 1,2-Diacyl-sn-glycerol ditetradecanoyl <=> ADP + 1,2-ditetradecanoyl-sn-glycerol 3-phosphate | cytosol | 2.7.1.107 | Dtur_1327 | -
Lysophospholipase L1 (2-acylglycerophosphotidate, n-C14:0) (periplasm) | H2O + 1-tetradecanoyl-sn-glycerol 3-phosphate <=> H+ + Glycerol-3-phosphate + Myristic acid | cytosol | 3.1.1.5 | Dtur_0600 and Dtur_0144 | -
glycerol-3-phosphate acyltransferase (C18:1) | 2 H+ + Glycerol-3-phosphate + Octadecenoyl-ACP => ACP + 1-octadec-11-enoyl-sn-glycerol 3-phosphate | cytosol | 2.3.1.15 | Dtur_1447 and Dtur_0072 and Dtur_1160 | -
1-octadec-7-enoyl-sn-glycerol 3-phosphate O-acyltransferase (n-C18:1) | H+ + Octadecenoyl-ACP + 1-octadec-11-enoyl-sn-glycerol 3-phosphate => ACP + 1,2-dioctadec-11-enoyl-sn-glycerol 3-phosphate | cytosol | 2.3.1.51 | Dtur_1157 and Dtur_1156 | -
diacylglycerol kinase (n-C18:1) | ATP + 1,2-Diacyl-sn-glycerol dioctadec-11-enoyl <=> ADP + 1,2-dioctadec-11-enoyl-sn-glycerol 3-phosphate | cytosol | 2.7.1.107 | Dtur_1327 | -
CDP-diacylglycerol synthetase (n-C18:1) | CTP + 1,2-dioctadec-11-enoyl-sn-glycerol 3-phosphate <=> PPi + H+ + CDP-1,2-dioctadec-11-enoylglycerol | cytosol | 2.7.7.41 | Dtur_1198 | -
Phosphatidylglycerol synthase (n-C14:1) | Glycerol-3-phosphate + CDP-1,2-ditetradec-7-enoylglycerol <=> CMP + Phosphatidylglycerophosphate ditetradec-7-enoyl | cytosol | 2.7.8.5 | Dtur_1463 and Dtur_1117 | -
sn-Glycero-3-phosphoethanolamine glycerophosphohydrolase | H2O + Glycerophosphoethanolamine <=> H+ + Glycerol-3-phosphate + Aminoethanol | cytosol | 3.1.4.2, 3.1.4.46 | Dtur_0201 | -
Lysophospholipase L2 (2-acylglycerophosphotidate, n-C14:0) | H2O + 2-tetradecanoyl-sn-glycerol 3-phosphate <=> 2 H+ + Glycerol-3-phosphate + Myristic acid | cytosol | 3.1.1.5 | Dtur_0600 and Dtur_0144 | -
glycerol-3-phosphate acyltransferase (C14:1) | 2 H+ + Glycerol-3-phosphate + Tetradecenoyl-ACP => ACP + 1-tetradec-7-enoyl-sn-glycerol 3-phosphate | cytosol | 2.3.1.15 | Dtur_1447 and Dtur_0072 and Dtur_1160 | -
Lysophospholipase L1 (2-acylglycerophosphotidate, n-C14:1) (periplasm) | H2O + 1-tetradec-7-enoyl-sn-glycerol 3-phosphate => 2 H+ + Glycerol-3-phosphate + tetradecenoate | cytosol | 3.1.1.5 | Dtur_0600 and Dtur_0144 | -
glycerol-3-phosphate acyltransferase (C16:1) | 2 H+ + Glycerol-3-phosphate + Hexadecenoyl-ACP => ACP + 1-hexadec-9-enoyl-sn-glycerol 3-phosphate | cytosol | 2.3.1.15 | Dtur_1447 and Dtur_0072 and Dtur_1160 | -
1-hexadec-7-enoyl-sn-glycerol 3-phosphate O-acyltransferase (n-C16:1) | H+ + Hexadecenoyl-ACP + 1-hexadec-9-enoyl-sn-glycerol 3-phosphate => ACP + 1,2-dihexadec-9-enoyl-sn-glycerol 3-phosphate | cytosol | 2.3.1.51 | Dtur_1157 and Dtur_1156 | -
CDP-diacylglycerol synthetase (n-C16:1) | CTP + 1,2-dihexadec-9-enoyl-sn-glycerol 3-phosphate <=> PPi + H+ + CDP-1,2-dihexadec-9-enoylglycerol | cytosol | 2.7.7.41 | Dtur_1198 | -
Phosphatidylglycerol synthase (n-C16:1) | Glycerol-3-phosphate + CDP-1,2-dihexadec-9-enoylglycerol <=> CMP + Phosphatidylglycerophosphate dihexadec-9-enoyl | cytosol | 2.7.8.5 | Dtur_1463 and Dtur_1117 | -
diacylglycerol kinase (n-C16:1) | ATP + 1,2-Diacyl-sn-glycerol dihexadec-9-enoyl <=> ADP + 1,2-dihexadec-9-enoyl-sn-glycerol 3-phosphate | cytosol | 2.7.1.107 | Dtur_1327 | -
Lysophospholipase L1 (2-acylglycerophosphotidate, n-C16:1) (periplasm) | H2O + 1-hexadec-9-enoyl-sn-glycerol 3-phosphate <=> 2 H+ + Glycerol-3-phosphate + hexadecenoate | cytosol | 3.1.1.5 | Dtur_0600 and Dtur_0144 | -
glycerol-3-phosphate acyltransferase (C16:0) | 2 H+ + Glycerol-3-phosphate + Palmitoyl-ACP => ACP + 1-hexadecanoyl-sn-glycerol 3-phosphate | cytosol | 2.3.1.15 | Dtur_1447 and Dtur_0072 and Dtur_1160 | -
1-hexadecanoyl-sn-glycerol 3-phosphate O-acyltransferase (n-C16:0) | H+ + Palmitoyl-ACP + 1-hexadecanoyl-sn-glycerol 3-phosphate => ACP + 1,2-dihexadecanoyl-sn-glycerol 3-phosphate | cytosol | 2.3.1.51 | Dtur_1157 and Dtur_1156 | -
diacylglycerol kinase (n-C16:0) | ATP + 1,2-Diacyl-sn-glycerol dihexadecanoyl <=> ADP + 1,2-dihexadecanoyl-sn-glycerol 3-phosphate | cytosol | 2.7.1.107 | Dtur_1327 | -
CDP-diacylglycerol synthetase (n-C16:0) | CTP + 1,2-dihexadecanoyl-sn-glycerol 3-phosphate <=> PPi + H+ + CDP-1,2-dihexadecanoylglycerol | cytosol | 2.7.7.41 | Dtur_1198 | -
Lysophospholipase L1 (2-acylglycerophosphoglycerol, n-C16:1) (periplasm) | H2O + 1-Acyl-sn-glycero-3-phosphoglycerol hexadec-9-enoyl <=> H+ + Glycerophosphoglycerol + hexadecenoate | cytosol | 3.1.1.5 | Dtur_0600 and Dtur_0144 | -
Lysophospholipase L2 (2-acylglycerophosphoglycerol, n-C12:0) | H2O + 2-Acyl-sn-glycero-3-phosphoglycerol dodecanoyl <=> H+ + ddca + Glycerophosphoglycerol | cytosol | 3.1.1.5 | Dtur_0600 and Dtur_0144 | -
Lysophospholipase L1 (2-acylglycerophosphoethanolamine, n-C12:0) (periplasm) | H2O + 1-Acyl-sn-glycero-3-phosphoethanolamine dodecanoyl <=> H+ + Glycerophosphoethanolamine + ddca | cytosol | 3.1.1.5 | Dtur_0600 and Dtur_0144 | -
Lysophospholipase L2 (2-acylglycerophosphoethanolamine, n-C18:1) | H2O + 2-Acyl-sn-glycero-3-phosphoethanolamine octadec-11-enoyl <=> H+ + Glycerophosphoethanolamine + octadecenoate | cytosol | 3.1.1.5 | Dtur_0600 and Dtur_0144 | -
Lysophospholipase L2 (2-acylglycerophosphoethanolamine, n-C14:0) | H2O + 2-Acyl-sn-glycero-3-phosphoethanolamine tetradecanoyl <=> H+ + Glycerophosphoethanolamine + Myristic acid | cytosol | 3.1.1.5 | Dtur_0600 and Dtur_0144 | -
Lysophospholipase L2 (2-acylglycerophosphoethanolamine, n-C18:0) | H2O + 2-Acyl-sn-glycero-3-phosphoethanolamine (n-C18:0) <=> H+ + Glycerophosphoethanolamine + ocdca | cytosol | 3.1.1.5 | Dtur_0600 and Dtur_0144 | -
Lysophospholipase L1 (2-acylglycerophosphoethanolamine, n-C14:0) (periplasm) | H2O + 1-Acyl-sn-glycero-3-phosphoethanolamine tetradecanoyl <=> H+ + Glycerophosphoethanolamine + Myristic acid | cytosol | 3.1.1.5 | Dtur_0600 and Dtur_0144 | -
Lysophospholipase L1 (2-acylglycerophosphoethanolamine, n-C16:0) (periplasm) | H2O + 1-Acyl-sn-glycero-3-phosphoethanolamine hexadecanoyl <=> H+ + Palmitate + Glycerophosphoethanolamine | cytosol | 3.1.1.5 | Dtur_0600 and Dtur_0144 | -
Lysophospholipase L1 (2-acylglycerophosphoglycerol, n-C16:0) (periplasm) | H2O + 1-Acyl-sn-glycero-3-phosphoglycerol hexadecanoyl <=> H+ + Palmitate + Glycerophosphoglycerol | cytosol | 3.1.1.5 | Dtur_0600 and Dtur_0144 | -
Lysophospholipase L2 (2-acylglycerophosphoglycerol, n-C16:0) | H2O + 2-Acyl-sn-glycero-3-phosphoglycerol hexadecanoyl <=> H+ + Palmitate + Glycerophosphoglycerol | cytosol | 3.1.1.5 | Dtur_0600 and Dtur_0144 | -
Lysophospholipase L1 (2-acylglycerophosphoglycerol, n-C18:0) (periplasm) | H2O + 1-Acyl-sn-glycero-3-phosphoglycerol octadecanoyl <=> H+ + ocdca + Glycerophosphoglycerol | cytosol | 3.1.1.5 | Dtur_0600 and Dtur_0144 | -
Lysophospholipase L2 (2-acylglycerophosphoglycerol, n-C18:0) | H2O + 2-Acyl-sn-glycero-3-phosphoglycerol octadecanoyl <=> H+ + ocdca + Glycerophosphoglycerol | cytosol | 3.1.1.5 | Dtur_0600 and Dtur_0144 | -
Phospholipase A2 (phosphatidylglycerol, n-C18:0) (periplasm) | H+ + ocdca + 1-Acyl-sn-glycero-3-phosphoglycerol octadecanoyl => H2O + Phosphatidylglycerol dioctadecanoyl | cytosol | 3.1.1.4 | - | -
Phospholipase A2 (phosphatidylethanolamine, n-C18:0) (periplasm) | 3 H+ + ocdca + L-2-Lysophosphatidylethanolamine => H2O + phosphatidylethanolamine dioctadecanoyl | cytosol | 3.1.1.4 | - | -
Lysophospholipase L1 (2-acylglycerophosphoglycerol, n-C14:1) (periplasm) | H2O + 1-Acyl-sn-glycero-3-phosphoglycerol tetradec-7-enoyl <=> H+ + Glycerophosphoglycerol + tetradecenoate | cytosol | 3.1.1.5 | Dtur_0600 and Dtur_0144 | -
Lysophospholipase L2 (2-acylglycerophosphoglycerol, n-C14:0) | H2O + 2-Acyl-sn-glycero-3-phosphoglycerol tetradecanoyl <=> H+ + Glycerophosphoglycerol + Myristic acid | cytosol | 3.1.1.5 | Dtur_0600 and Dtur_0144 | -
Lysophospholipase L2 (2-acylglycerophosphoglycerol, n-C18:1) | H2O + 2-Acyl-sn-glycero-3-phosphoglycerol octadec-11-enoyl <=> H+ + Glycerophosphoglycerol + octadecenoate | cytosol | 3.1.1.5 | Dtur_0600 and Dtur_0144 | -
Lysophospholipase L1 (2-acylglycerophosphoglycerol, n-C12:0) (periplasm) | H2O + 1-Acyl-sn-glycero-3-phosphoglycerol dodecanoyl <=> H+ + ddca + Glycerophosphoglycerol | cytosol | 3.1.1.5 | Dtur_0600 and Dtur_0144 | -
Lysophospholipase L1 (2-acylglycerophosphoglycerol, n-C14:0) (periplasm) | H2O + 1-Acyl-sn-glycero-3-phosphoglycerol tetradecanoyl <=> H+ + Glycerophosphoglycerol + Myristic acid | cytosol | 3.1.1.5 | Dtur_0600 and Dtur_0144 | -
Lysophospholipase L1 (2-acylglycerophosphoglycerol, n-C18:1) (periplasm) | H2O + 1-Acyl-sn-glycero-3-phosphoglycerol octadec-11-enoyl <=> H+ + Glycerophosphoglycerol + octadecenoate | cytosol | 3.1.1.5 | Dtur_0600 and Dtur_0144 | -
Lysophospholipase L2 (2-acylglycerophosphoglycerol, n-C16:1) | H2O + 2-Acyl-sn-glycero-3-phosphoglycerol hexadec-9-enoyl <=> H+ + Glycerophosphoglycerol + hexadecenoate | cytosol | 3.1.1.5 | Dtur_0600 and Dtur_0144 | -
Lysophospholipase L2 (2-acylglycerophosphoethanolamine, n-C16:1) | H2O + 2-Acyl-sn-glycero-3-phosphoethanolamine hexadec-9-enoyl <=> H+ + Glycerophosphoethanolamine + hexadecenoate | cytosol | 3.1.1.5 | Dtur_0600 and Dtur_0144 | -
Lysophospholipase L1 (2-acylglycerophosphoethanolamine, n-C14:1) (periplasm) | H2O + 1-Acyl-sn-glycero-3-phosphoethanolamine tetradec-7-enoyl <=> H+ + Glycerophosphoethanolamine + tetradecenoate | cytosol | 3.1.1.5 | Dtur_0600 and Dtur_0144 | -
1-tetradec-7-enoyl-sn-glycerol 3-phosphate O-acyltransferase (n-C14:1) | H+ + Tetradecenoyl-ACP + 1-tetradec-7-enoyl-sn-glycerol 3-phosphate => ACP + 1,2-ditetradec-7-enoyl-sn-glycerol 3-phosphate | cytosol | 2.3.1.51 | Dtur_1157 and Dtur_1156 | -
diacylglycerol kinase (n-C14:1) | ATP + 1,2-Diacyl-sn-glycerol ditetradec-7-enoyl <=> ADP + 1,2-ditetradec-7-enoyl-sn-glycerol 3-phosphate | cytosol | 2.7.1.107 | Dtur_1327 | -
CDP-diacylglycerol synthetase (n-C14:1) | CTP + 1,2-ditetradec-7-enoyl-sn-glycerol 3-phosphate <=> PPi + H+ + CDP-1,2-ditetradec-7-enoylglycerol | cytosol | 2.7.7.41 | Dtur_1198 | -
1-octadecanoyl-sn-glycerol 3-phosphate O-acyltransferase (n-C18:0) | 2 H+ + Octadecanoyl-ACP + 1-octadecanoyl-sn-glycerol 3-phosphate => ACP + 1,2-dioctadecanoyl-sn-glycerol 3-phosphate | cytosol | 2.3.1.51 | Dtur_1157 and Dtur_1156 | -
CDP-diacylglycerol synthetase (n-C18:0) | CTP + 1,2-dioctadecanoyl-sn-glycerol 3-phosphate <=> PPi + H+ + CDP-1,2-dioctadecanoylglycerol | cytosol | 2.7.7.41 | Dtur_1198 | -
diacylglycerol kinase (n-C18:0) | ATP + 1,2-Diacyl-sn-glycerol dioctadecanoyl <=> ADP + 1,2-dioctadecanoyl-sn-glycerol 3-phosphate | cytosol | 2.7.1.107 | Dtur_1327 | -
sn-Glycero-3-phosphocholine glycerophosphohydrolase | H2O + Glycerophosphocholine => H+ + Glycerol-3-phosphate + Choline | cytosol | 3.1.4.2, 3.1.4.46 | Dtur_0201 | -
Lysophospholipase L2 (2-acylglycerophosphoglycerol, n-C14:1) | H2O + 2-Acyl-sn-glycero-3-phosphoglycerol tetradec-7-enoyl => H+ + Glycerophosphoglycerol + tetradecenoate | cytosol | 3.1.1.5 | Dtur_0600 and Dtur_0144 | -
Lysophospholipase L2 (2-acylglycerophosphoethanolamine, n-C14:1) | H2O + 2-Acyl-sn-glycero-3-phosphoethanolamine tetradec-7-enoyl => H+ + Glycerophosphoethanolamine + tetradecenoate | cytosol | 3.1.1.5 | Dtur_0600 and Dtur_0144 | -
Lysophospholipase L1 (2-acylglycerophosphoethanolamine, n-C18:0) (periplasm) | H2O + H+ + L-2-Lysophosphatidylethanolamine => Glycerophosphoethanolamine + ocdca | cytosol | 3.1.1.5 | Dtur_0600 and Dtur_0144 | -
Lysophospholipase L2 (2-acylglycerophosphotidate, n-C14:1) | H2O + 2-tetradec-7-enoyl-sn-glycerol 3-phosphate => 2 H+ + Glycerol-3-phosphate + tetradecenoate | cytosol | 3.1.1.5 | Dtur_0600 and Dtur_0144 | -

Genes: Dtur_0600, Dtur_0144, Dtur_1157, Dtur_1156, Dtur_1327, Dtur_1198, Dtur_0201, Dtur_1161, Dtur_1447, Dtur_0072, Dtur_1160, Dtur_1463, Dtur_1117